One subsystem of Model Exported from COBRA Toolbox (FLAGlab/MetaPeNTACore), a genome-scale metabolic model of an organism or community that the file does not name: 3 reactions and 6 genes.
The model file names no subsystems; reactions are grouped by the subsystem or pathway that their identifiers have in BiGG, VMH, KEGG or MetaCyc, so a group may be only a fragment of its pathway.

1. (S)-3-Hydroxybutanoyl-CoA hydro-lyase, EC 4.2.1.150
   (S)-3-hydroxybutanoyl-CoA <=> H2O + crotonyl-CoA  (cytosol)
   Genes: G_PHVUL.003G115100 or G_PHVUL.004G164800 or G_PHVUL.003G096500 or G_PHVUL.003G096400

2. RXN-16834, EC 1.3.1.109
   2 NADH + crotonyl-CoA + 2 an oxidized ferredoxin [iron-sulfur] cluster => 2 NAD+ + 2 a reduced ferredoxin [iron-sulfur] cluster + butanoyl-CoA  (cytosol)
   Genes: G_PHVUL.011G139475

3. (S)-3-Hydroxybutanoyl-CoA:NAD+ oxidoreductase, EC 1.1.1.35
   NAD+ + (S)-3-hydroxybutanoyl-CoA <=> H+ + acetoacetyl-CoA + NADH  (cytosol)
   Genes: G_PHVUL.011G160900 or G_PHVUL.004G164800 or G_PHVUL.003G096500 or G_PHVUL.003G096400

Subsystem: pyruvate fermentation to butanoate